One subsystem of AGORA2 Staphylococcus aureus HI168, a genome-scale metabolic model of Staphylococcus aureus HI168, version 2.01: 4 reactions and 3 genes.

reaction | equation | compartment | EC | gene rule | PMID
Aminobutyraldehyde Dehydrogenase | 4-Aminobutanal + H2O + NAD+ → 4-Aminobutanoate + 2 H+ + NADH | cytosol | 1.2.1.-, 1.2.1.19, 1.2.1.3 | SW7_RS17760 or SW7_RS16845 | -
4-Aminobutyraldehyde:nad[c]+ oxidoreductase | 4-Aminobutanal + H2O + NADP+ ⇌ 4-Aminobutanoate + 2 H+ + NADPH | cytosol | 1.2.1.3 | SW7_RS16845 or SW7_RS17760 | -
Aspartate 1-Decarboxylase | L-aspartate + H+ → beta-alanine + CO2 | cytosol | 4.1.1.11, 4.1.1.15 | 1157001.3.433.peg | -
Beta-Aminopropion Aldehyde:NAD+ Oxidoreductase | beta-Aminopropion aldehyde + H2O + NAD+ → beta-alanine + 2 H+ + NADH | cytosol | - | SW7_RS17760 or SW7_RS16845 | -

Subsystem: Beta-alanine metabolism